One subsystem of EMBL GEMs Porphyromonas somerae KA00683, a genome-scale metabolic model of Porphyromonas somerae KA00683: 12 reactions and 4 genes.
The model file names no subsystems; reactions are grouped by the subsystem or pathway that their identifiers have in BiGG, VMH, KEGG or MetaCyc, so a group may be only a fragment of its pathway.

1. Murein D,D-carboxypeptidase (murein5p3p) (periplasm), EC 3.4.16.4
   H2O + Two linked disacharide pentapeptide and tripeptide murein units (uncrosslinked, middle of chain) => D-Alanine + Two linked disacharide tetrapeptide and tripeptide murein units (uncrosslinked, middle of chain)  (periplasm)
   Genes: WP_060935266.1

2. Murein L,D-carboxypeptidase (murein4p3p) (periplasm), EC 3.4.17.13
   H2O + Two linked disacharide tetrapeptide and tripeptide murein units (uncrosslinked, middle of chain) => D-Alanine + Two linked disacharide tripeptide murein units (uncrosslinked, middle of chain)  (periplasm)

3. Murein polymerizing transglycosylase
   2 Undecaprenyl-diphospho-N-acetylmuramoyl-(N-acetylglucosamine)-L-ala-D-glu-meso-2,6-diaminopimeloyl-D-ala-D-ala [cytosol] => 2 H+ [cytosol] + 2 Undecaprenyl diphosphate [cytosol] + Two linked disacharide pentapeptide murein units (uncrosslinked, middle of chain) [periplasm]
   Genes: WP_060935333.1 or WP_060935939.1

4. Murein crosslinking transpeptidase 1A:(A2pm->D-ala) (periplasm)
   Two linked disacharide pentapeptide murein units (uncrosslinked, middle of chain) => D-Alanine + Two disacharide linked murein units, pentapeptide crosslinked tetrapeptide (A2pm->D-ala) (middle of chain)  (periplasm)
   Genes: WP_060935422.1

5. Murein D,D-carboxypeptidase (murein5px4p) (periplasm), EC 3.4.16.4
   H2O + Two disacharide linked murein units, pentapeptide crosslinked tetrapeptide (A2pm->D-ala) (middle of chain) => D-Alanine + Two disacharide linked murein units, tetrapeptide corsslinked tetrapeptide (A2pm->D-ala) (middle of chain)  (periplasm)
   Genes: WP_060935266.1

6. Murein crosslinking transpeptidase 1B:(A2pm->A2pm) (periplasm)
   Two linked disacharide pentapeptide murein units (uncrosslinked, middle of chain) => D-Alanyl-D-alanine + Two disacharide linked murein units, pentapeptide corsslinked tripeptide (A2pm->A2pm) (middle of chain)  (periplasm)
   Genes: WP_060935422.1

7. Murein D,D-carboxypeptidase (murein5p5p) (periplasm), EC 3.4.16.4
   H2O + Two linked disacharide pentapeptide murein units (uncrosslinked, middle of chain) => D-Alanine + Two linked disacharide pentapeptide and tetrapeptide murein units (uncrosslinked, middle of chain)  (periplasm)
   Genes: WP_060935266.1

8. Murein D,D-carboxypeptidase (murein5p4p) (periplasm), EC 3.4.16.4
   H2O + Two linked disacharide pentapeptide and tetrapeptide murein units (uncrosslinked, middle of chain) => D-Alanine + Two linked disacharide tetrapeptide murein units (uncrosslinked, middle of chain)  (periplasm)
   Genes: WP_060935266.1

9. Murein L,D-carboxypeptidase (murein4p4p) (periplasm), EC 3.4.17.13
   H2O + Two linked disacharide tetrapeptide murein units (uncrosslinked, middle of chain) => D-Alanine + Two linked disacharide tetrapeptide and tripeptide murein units (uncrosslinked, middle of chain)  (periplasm)

10. Murein polymerizing transglycosylase 2 (three linked units)
   Undecaprenyl-diphospho-N-acetylmuramoyl-(N-acetylglucosamine)-L-ala-D-glu-meso-2,6-diaminopimeloyl-D-ala-D-ala [cytosol] + Two linked disacharide pentapeptide murein units (uncrosslinked, middle of chain) [periplasm] => H+ [cytosol] + Undecaprenyl diphosphate [cytosol] + Three linked disacharide pentapeptide murein units (uncrosslinked, middle of chain) [periplasm]

11. Murein crosslinking transpeptidase 1A:(A2pm->D-ala) (periplasm)
   Three linked disacharide pentapeptide murein units (uncrosslinked, middle of chain) => 2 D-Alanine + Three disacharide linked murein units (pentapeptide crosslinked tetrapeptide (A2pm->D-ala) tetrapeptide corsslinked tetrapeptide (A2pm->D-ala)) (middle of chain)  (periplasm)
   Genes: WP_060935422.1

12. Murein D,D-carboxypeptidase (murein5px4px4p) (periplasm), EC 3.4.16.4
   H2O + Three disacharide linked murein units (pentapeptide crosslinked tetrapeptide (A2pm->D-ala) tetrapeptide corsslinked tetrapeptide (A2pm->D-ala)) (middle of chain) => D-Alanine + Three disacharide linked murein units (tetrapeptide crosslinked tetrapeptide (A2pm->D-ala) & tetrapeptide corsslinked tetrapeptide (A2pm->D-ala)) (middle of chain)  (periplasm)
   Genes: WP_060935266.1

Subsystem: Murein Biosynthesis